Flavonoid, isoflavonoid, and polyphenol metabolism in Escherichia coli KTE104
Subsystem of AGORA2 Escherichia coli KTE104, a genome-scale metabolic model of Escherichia coli KTE104, version 2.01. It holds 23 reactions and 21 genes.

- S-Adenosyl-L-methionine + zymosterol ⇌ S-Adenosyl-L-homocysteine + Fecosterol + H+ in the cytosol. S-Adenosyl-L-methionine:zymosterol C-methyltransferase, encoded by WI5_RS10230 or WP_000816232.1.
- S-Adenosyl-L-methionine + Cycloartenol ⇌ 24-Methylenecycloartanol + S-Adenosyl-L-homocysteine + H+ in the cytosol. S-Adenosyl-L-methionine: Cycloartenol Methyltransferase, encoded by WI5_RS10230 or WP_000816232.1.
- Protein N6,N6-dimethyl-L-lysine + S-Adenosyl-L-methionine ⇌ Protein N6,N6,N6-trimethyl-L-lysine + S-Adenosyl-L-homocysteine in the cytosol. S-Adenosyl-L-methionine:cytochrome-c-L-lysine N6-methyltransferase, encoded by WI5_RS13275.
- S-Adenosyl-L-methionine + Calmodulin L-lysine ⇌ S-Adenosyl-L-homocysteine + Calmodulin N6-methyl-L-lysine + H+ in the cytosol. S-Adenosyl-L-methionine:calmodulin-L-lysine N6-methyltransferase, encoded by WI5_RS13275.
- 16-Methoxy-2,3-dihydro-3-hydroxytabersonine + S-Adenosyl-L-methionine ⇌ S-Adenosyl-L-homocysteine + Deacetoxyvindoline + H+ in the cytosol. S-adenosyl-L-methionine:16-methoxy-2,3-dihydro-3-hydroxytabersonine N-methyltransferase, encoded by WP_000805462.1 or WI5_RS17115.
- S-Adenosyl-L-methionine + Apigenin ⇌ Acacetin + S-Adenosyl-L-homocysteine + H+ in the cytosol. S-Adenosyl-L-methionine:5,7,4-trihydroxyflavone 4-O-methyltransferase, encoded by WI5_RS16625 or WP_000098896.1.
- Caffeoyl-CoA + Pelargonidin 3,5-di-beta-D-glucoside ⇌ CoA + H+ + Pelargonidin 3-glucoside 5-caffeoylglucoside in the cytosol. hydroxycinnamoyl-CoA:anthocyanidin 3,5-diglucoside 5-O-glucoside-6-O-hydroxycinnamoyltransferase, encoded by WI5_RS05465.
- Caffeoyl-CoA + Delphinidin 3,5-diglucoside ⇌ CoA + Delphinidin 3-glucoside 5-caffoyl-glucoside + H+ in the cytosol. hydroxycinnamoyl-CoA:anthocyanidin 3,5-diglucoside 5-O-glucoside-6-O-hydroxycinnamoyltransferase, encoded by WI5_RS05465.
- 4-coumaroyl-CoA(4-) + Pelargonidin 3,5-di-beta-D-glucoside ⇌ Pelargonidin 3-O-beta-D-glucoside 5-O-(6-coumaroyl-beta-D-glucoside) + CoA in the cytosol. hydroxycinnamoyl-CoA:anthocyanidin 3,5-diglucoside 5-O-glucoside-6-O-hydroxycinnamoyltransferase, encoded by WI5_RS05465.
- 4-coumaroyl-CoA(4-) + Delphinidin 3,5-diglucoside ⇌ Delphinidin 3-O-beta-D-glucoside 5-O-(6-coumaroyl-beta-D-glucoside) + CoA in the cytosol. hydroxycinnamoyl-CoA:anthocyanidin 3,5-diglucoside 5-O-glucoside-6-O-hydroxycinnamoyltransferase, encoded by WI5_RS05465.
- Caffeoyl-CoA + Cyanin ⇌ Cyanidin 3-glucoside 5-caffeoylglucoside + CoA + H+ in the cytosol. hydroxycinnamoyl-CoA:anthocyanidin 3,5-diglucoside 5-O-glucoside-6-O-hydroxycinnamoyltransferase, encoded by WI5_RS05465.
- 4-coumaroyl-CoA(4-) + Cyanin ⇌ Cyanidin 3-O-beta-D-glucoside 5-O-(6-coumaroyl-beta-D-glucoside) + CoA in the cytosol. hydroxycinnamoyl-CoA:anthocyanidin 3,5-diglucoside 5-O-glucoside-6-O-hydroxycinnamoyltransferase, encoded by WI5_RS05465.
- Kievitone hydrate ⇌ H2O + Kievitone in the cytosol. Kievitone-hydrate hydro-lyase, encoded by WI5_RS18980.
- 4-Methylumbelliferyl acetate + H2O ⇌ Acetate + H+ + Hymecromone in the cytosol. 4-Methylumbelliferyl-acetate acylhydrolase, encoded by WP_000801824.1 or WI5_RS00615.
- anthranilate + Malonyl-CoA ⇌ CoA + N-Malonylanthranilate in the cytosol. Malonyl-CoA:anthranilate N-malonyltransferase, encoded by WI5_RS16965 or WP_001186656.1.
- NAD+ + (R)-Mandelate ⇌ Benzoylformate + H+ + NADH in the cytosol. (R)-mandelate:NAD+ 2-oxidoreductase, encoded by WP_000799949.1 or WP_001289180.1 or WI5_RS07030.
- O2 + Quercetin ⇌ 2-Protocatechoylphloroglucinolcarboxylate + carbon monoxide in the cytosol. quercetin:oxygen 2,3-oxidoreductase (decyclizing), encoded by WP_000639816.1.
- H2O + NAD+ + (R)-(+)-Citronellal ⇌ Citronellate + 2 H+ + NADH in the cytosol. (R)-(+)-Citronellal:NAD+ Oxidoreductase, encoded by WI5_RS07030 or WP_000799949.1 or WP_001289180.1.
- H2O + NAD+ + (S)-3,7-Dimethyloct-6-enal ⇌ Citronellate + 2 H+ + NADH in the cytosol. (S)-(-)-Citronellal:NAD+ Oxidoreductase, encoded by WI5_RS07030 or WP_000799949.1 or WP_001289180.1.
- NADP+ + Thiomorpholine 3-carboxylate ⇌ 3,4-Dehydrothiomorpholine-3-carboxylate + H+ + NADPH in the cytosol. thiomorpholine-3-carboxylate:NADP+ 5,6-oxidoreductase, encoded by WI5_RS20675 or WP_001179442.1.
- NAD+ + Thiomorpholine 3-carboxylate ⇌ 3,4-Dehydrothiomorpholine-3-carboxylate + H+ + NADH in the cytosol. thiomorpholine-3-carboxylate:NAD+ 5,6-oxidoreductase, encoded by WP_001179442.1 or WI5_RS20675.
- Violaxanthin ⇌ Neoxanthin in the cytosol. violaxanthin-neoxanthin isomerase (epoxide-opening), encoded by WI5_RS21780 or WI5_RS01330.
- 9-cis-Neoxanthin ⇌ 9-cis-Violaxanthin in the cytosol. violaxanthin-neoxanthin isomerase (epoxide-opening), encoded by WI5_RS01330 or WI5_RS21780.